One subsystem of Path2Models BMID000000141662, a genome-scale metabolic model of Lactococcus lactis subsp. lactis (strain KF147): 14 reactions and 13 genes.
The model assigns no subsystems; reactions are grouped by the KEGG pathway of their KEGG reaction, so a group may be only a fragment of its pathway. Arrows are two-way because the pipeline did not curate directions.

1. ATP:L-aspartate 4-phosphotransferase, EC 2.7.2.4
   ATP + L-aspartate(1-) ⇌ 4-phosphonato-L-aspartic acid(2-) + ADP  (intracellular)
   Genes: LLKF_0760

2. L-Aspartate-4-semialdehyde:NADP+ oxidoreductase (phosphorylating), EC 1.2.1.11
   H(+) + 4-phosphonato-L-aspartic acid(2-) + NADPH ⇌ L-aspartate 4-semialdehyde + NADP(+) + phosphate  (intracellular)
   Genes: LLKF_1775

3. L-Homoserine:NAD+ oxidoreductase, EC 1.1.1.3
   H(+) + NADH(2-) + L-aspartate 4-semialdehyde ⇌ L-homoserine zwitterion + NAD(+)  (intracellular)
   Genes: LLKF_1185

4. L-homoserine:NADP+ oxidoreductase, EC 1.1.1.3
   H(+) + L-aspartate 4-semialdehyde + NADPH ⇌ L-homoserine zwitterion + NADP(+)  (intracellular)
   Genes: LLKF_1185

5. 2,3,4,5-Tetrahydrodipicolinate:NADP+ oxidoreductase, EC 1.3.1.26
   H(+) + NADPH + (S)-2,3-dihydrodipicolinate ⇌ (S)-2,3,4,5-tetrahydrodipicolinate(2-) + NADP(+)  (intracellular)
   Genes: LLKF_1685

6. 2,3,4,5-Tetrahydrodipicolinate:NAD+ oxidoreductase, EC 1.3.1.26
   H(+) + NADH(2-) + (S)-2,3-dihydrodipicolinate ⇌ (S)-2,3,4,5-tetrahydrodipicolinate(2-) + NAD(+)  (intracellular)
   Genes: LLKF_1685

7. Succinyl-CoA:2,3,4,5-tetrahydropyridine-2,6-dicarboxylate N-succinyltransferase, EC 2.3.1.117
   H2O + (S)-2,3,4,5-tetrahydrodipicolinate(2-) + succinyl-CoA(5-) ⇌ CoA + L-2-succinylamino-6-oxoheptanedioate(3-)  (intracellular)
   Genes: LLKF_0330

8. L-aspartate-4-semialdehyde hydro-lyase [adding pyruvate and cyclizing; (2S,4S)-4-hydroxy-2,3,4,5-tetrahydrodipicolinate-forming], EC 4.3.3.-, 4.3.3.7
   pyruvate + L-aspartate 4-semialdehyde ⇌ H(+) + H2O + (4S)-4-hydroxy-2,3,4,5-tetrahydro-(2S)-dipicolinate  (intracellular)
   Genes: LLKF_1279 or LLKF_1772

9. UDP-N-acetylmuramoyl-L-alanyl-D-glutamyl-meso-2,6-diaminoheptanedioate:D-alanyl-D-alanine ligase(ADP-forming), EC 6.3.2.10, 6.3.2.15
   H(+) + UDP-N-acetylmuramoyl-L-alanyl-D-glutamyl-6-carboxy-L-lysyl-D-alanyl-D-alanine + ADP + phosphate ⇌ UDP-N-acetylmuramoyl-L-alanyl-D-gamma-glutamyl-meso-2,6-diaminoheptanedioate(4-) + ATP + D-alanyl-D-alanine  (intracellular)
   Genes: LLKF_0397

10. UDP-N-acetylmuramoyl-L-alanyl-D-glutamate:(L)-meso-2,6-diaminoheptanedioate gamma-ligase (ADP-forming), EC 6.3.2.13
   H(+) + UDP-N-acetylmuramoyl-L-alanyl-D-gamma-glutamyl-meso-2,6-diaminoheptanedioate(4-) + ADP + phosphate ⇌ ATP + meso-2,6-diaminopimelic acid dizwitterion + UDP-N-acetylmuramoyl-L-alanyl-D-glutamate(4-)  (intracellular)
   Genes: LLKF_1133

11. meso-2,6-diaminoheptanedioate carboxy-lyase (L-lysine-forming), EC 4.1.1.20
   H(+) + meso-2,6-diaminopimelic acid dizwitterion ⇌ CO(2) + L-lysinium(1+)  (intracellular)
   Genes: LLKF_1350

12. R04467, EC 2.6.1.-
   (S)-2-acetamido-6-oxopimelate(2-) + L-glutamate ⇌ N-acetyl-LL-2,6-diaminopimelate(1-) + 2-oxoglutarate  (intracellular)
   Genes: LLKF_0032

13. N6-Acetyl-LL-2,6-diaminoheptanedioate amidohydrolase, EC 3.5.1.47
   acetate + (2S,6S)-2,6-diaminopimelic acid dizwitterion ⇌ N-acetyl-LL-2,6-diaminopimelate(1-) + H2O  (intracellular)
   Genes: LLKF_0331

14. 2-Hydroxybutane-1,2,4-tricarboxylate hydro-lyase, EC 4.2.1.114, 4.2.1.36, 4.2.1.79
   H2O + but-1-ene-1,2,4-tricarboxylate ⇌ (2R)-homocitrate  (intracellular)
   Genes: LLKF_0647

Subsystem: Lysine biosynthesis